One subsystem of CHCC5614 (Chrats-Melkonian/mi_cheese), a genome-scale metabolic model of an organism or community that the file does not name: 113 reactions and 36 genes.
The model file names no subsystems; reactions are grouped by the subsystem or pathway that their identifiers have in BiGG, VMH, KEGG or MetaCyc, so a group may be only a fragment of its pathway.

1. 3-oxoacyl-[acyl-carrier-protein] reductase (n-C4:0), EC 1.1.1.100
   Acetoacetyl-ACP + H+ + Nicotinamide adenine dinucleotide phosphate - reduced <=> (3R)-3-Hydroxyacyl-[acyl-carrier protein] + Nicotinamide adenine dinucleotide phosphate  (cytosol)
   Genes: CHCC5614_ID_27_49 or CHCC5614_ID_27_69

2. 3-hydroxyacyl-[acyl-carrier-protein] dehydratase (n-C4:0), EC 4.2.1.58
   (3R)-3-Hydroxyacyl-[acyl-carrier protein] => But-2-enoyl-[acyl-carrier protein] + H2O  (cytosol)
   Genes: CHCC5614_ID_27_66

3. Enoyl-[acyl-carrier-protein] reductase (NADH) (n-C4:0), EC 2.3.1.-
   But-2-enoyl-[acyl-carrier protein] + H+ + Nicotinamide adenine dinucleotide - reduced => Butyryl-ACP (n-C4:0ACP) + Nicotinamide adenine dinucleotide  (cytosol)
   Genes: CHCC5614_ID_43_9

4. 3-oxoacyl-[acyl-carrier-protein] synthase (n-C6:0), EC 2.3.1.86
   Butyryl-ACP (n-C4:0ACP) + H+ + Malonyl-[acyl-carrier protein] => 3-Oxohexanoyl-[acyl-carrier protein] + Acyl carrier protein + CO2  (cytosol)
   Genes: CHCC5614_ID_27_68

5. 3-oxoacyl-[acyl-carrier-protein] reductase (n-C6:0), EC 2.3.1.86
   3-Oxohexanoyl-[acyl-carrier protein] + H+ + Nicotinamide adenine dinucleotide phosphate - reduced <=> (R)-3-Hydroxyhexanoyl-[acyl-carrier protein] + Nicotinamide adenine dinucleotide phosphate  (cytosol)
   Genes: CHCC5614_ID_27_49 or CHCC5614_ID_27_69

6. 3-hydroxyacyl-[acyl-carrier-protein] dehydratase (n-C6:0), EC 4.2.1.59
   (R)-3-Hydroxyhexanoyl-[acyl-carrier protein] => H2O + Trans-Hex-2-enoyl-[acyl-carrier protein]  (cytosol)
   Genes: CHCC5614_ID_27_66

7. Enoyl-[acyl-carrier-protein] reductase (NADH) (n-C6:0), EC 2.3.1.-
   H+ + Nicotinamide adenine dinucleotide - reduced + Trans-Hex-2-enoyl-[acyl-carrier protein] => Hexanoyl-ACP (n-C6:0ACP) + Nicotinamide adenine dinucleotide  (cytosol)
   Genes: CHCC5614_ID_43_9

8. 3-oxoacyl-[acyl-carrier-protein] synthase (n-C8:0), EC 2.3.1.86
   H+ + Hexanoyl-ACP (n-C6:0ACP) + Malonyl-[acyl-carrier protein] => 3-Oxooctanoyl-[acyl-carrier protein] + Acyl carrier protein + CO2  (cytosol)
   Genes: CHCC5614_ID_27_68

9. 3-oxoacyl-[acyl-carrier-protein] reductase (n-C8:0), EC 2.3.1.86
   3-Oxooctanoyl-[acyl-carrier protein] + H+ + Nicotinamide adenine dinucleotide phosphate - reduced <=> (R)-3-Hydroxyoctanoyl-[acyl-carrier protein] + Nicotinamide adenine dinucleotide phosphate  (cytosol)
   Genes: CHCC5614_ID_27_49 or CHCC5614_ID_27_69

10. 3-hydroxyacyl-[acyl-carrier-protein] dehydratase (n-C8:0), EC 4.2.1.59
   (R)-3-Hydroxyoctanoyl-[acyl-carrier protein] => H2O + Trans-Oct-2-enoyl-[acyl-carrier protein]  (cytosol)
   Genes: CHCC5614_ID_27_66

11. Enoyl-[acyl-carrier-protein] reductase (NADH) (n-C8:0), EC 2.3.1.-
   H+ + Nicotinamide adenine dinucleotide - reduced + Trans-Oct-2-enoyl-[acyl-carrier protein] => Nicotinamide adenine dinucleotide + Octanoyl-ACP (n-C8:0ACP)  (cytosol)
   Genes: CHCC5614_ID_43_9

12. 3-oxoacyl-[acyl-carrier-protein] synthase (n-C10:0), EC 2.3.1.86
   H+ + Malonyl-[acyl-carrier protein] + Octanoyl-ACP (n-C8:0ACP) => 3-Oxodecanoyl-[acyl-carrier protein] + Acyl carrier protein + CO2  (cytosol)
   Genes: CHCC5614_ID_27_68

13. 3-oxoacyl-[acyl-carrier-protein] reductase (n-C10:0), EC 2.3.1.86
   3-Oxodecanoyl-[acyl-carrier protein] + H+ + Nicotinamide adenine dinucleotide phosphate - reduced <=> (R)-3-Hydroxydecanoyl-[acyl-carrier protein] + Nicotinamide adenine dinucleotide phosphate  (cytosol)
   Genes: CHCC5614_ID_27_49 or CHCC5614_ID_27_69

14. 3-hydroxyacyl-[acyl-carrier-protein] dehydratase (n-C10:0), EC 4.2.1.59
   (R)-3-Hydroxydecanoyl-[acyl-carrier protein] => H2O + Trans-Dec-2-enoyl-[acyl-carrier protein]  (cytosol)
   Genes: CHCC5614_ID_27_66

15. Enoyl-[acyl-carrier-protein] reductase (NADH) (n-C10:0), EC 2.3.1.-
   H+ + Nicotinamide adenine dinucleotide - reduced + Trans-Dec-2-enoyl-[acyl-carrier protein] => Decanoyl-ACP (n-C10:0ACP) + Nicotinamide adenine dinucleotide  (cytosol)
   Genes: CHCC5614_ID_43_9

16. 3-oxoacyl-[acyl-carrier-protein] synthase (n-C12:0), EC 2.3.1.86
   Decanoyl-ACP (n-C10:0ACP) + H+ + Malonyl-[acyl-carrier protein] => 3-Oxododecanoyl-[acyl-carrier protein] + Acyl carrier protein + CO2  (cytosol)
   Genes: CHCC5614_ID_27_68

17. 3-oxoacyl-[acyl-carrier-protein] reductase (n-C12:0), EC 2.3.1.86
   3-Oxododecanoyl-[acyl-carrier protein] + H+ + Nicotinamide adenine dinucleotide phosphate - reduced <=> (R)-3-Hydroxydodecanoyl-[acyl-carrier protein] + Nicotinamide adenine dinucleotide phosphate  (cytosol)
   Genes: CHCC5614_ID_27_49 or CHCC5614_ID_27_69

18. 3-hydroxyacyl-[acyl-carrier-protein] dehydratase (n-C12:0), EC 4.2.1.59
   (R)-3-Hydroxydodecanoyl-[acyl-carrier protein] => H2O + Trans-Dodec-2-enoyl-[acyl-carrier protein]  (cytosol)
   Genes: CHCC5614_ID_27_66

19. Enoyl-[acyl-carrier-protein] reductase (NADH) (n-C12:0), EC 2.3.1.-
   H+ + Nicotinamide adenine dinucleotide - reduced + Trans-Dodec-2-enoyl-[acyl-carrier protein] => Dodecanoyl-ACP (n-C12:0ACP) + Nicotinamide adenine dinucleotide  (cytosol)
   Genes: CHCC5614_ID_43_9

20. 3-oxoacyl-[acyl-carrier-protein] synthase (n-C14:0), EC 2.3.1.86
   Dodecanoyl-ACP (n-C12:0ACP) + H+ + Malonyl-[acyl-carrier protein] => 3-Oxotetradecanoyl-[acyl-carrier protein] + Acyl carrier protein + CO2  (cytosol)
   Genes: CHCC5614_ID_27_68

21. 3-oxoacyl-[acyl-carrier-protein] reductase (n-C14:0), EC 2.3.1.86
   3-Oxotetradecanoyl-[acyl-carrier protein] + H+ + Nicotinamide adenine dinucleotide phosphate - reduced <=> (R)-3-Hydroxytetradecanoyl-[acyl-carrier protein] + Nicotinamide adenine dinucleotide phosphate  (cytosol)
   Genes: CHCC5614_ID_27_49 or CHCC5614_ID_27_69

22. 3-hydroxyacyl-[acyl-carrier-protein] dehydratase (n-C14:0), EC 4.2.1.59
   (R)-3-Hydroxytetradecanoyl-[acyl-carrier protein] => H2O + Trans-Tetradec-2-enoyl-[acyl-carrier protein]  (cytosol)
   Genes: CHCC5614_ID_27_66

23. Enoyl-[acyl-carrier-protein] reductase (NADH) (n-C14:0), EC 2.3.1.-
   H+ + Nicotinamide adenine dinucleotide - reduced + Trans-Tetradec-2-enoyl-[acyl-carrier protein] => Myristoyl-ACP (n-C14:0ACP) + Nicotinamide adenine dinucleotide  (cytosol)
   Genes: CHCC5614_ID_43_9

24. 3-oxoacyl-[acyl-carrier-protein] synthase (n-C16:0), EC 2.3.1.86
   H+ + Malonyl-[acyl-carrier protein] + Myristoyl-ACP (n-C14:0ACP) => 3-Oxohexadecanoyl-[acyl-carrier protein] + Acyl carrier protein + CO2  (cytosol)
   Genes: CHCC5614_ID_27_68

25. 3-oxoacyl-[acyl-carrier-protein] reductase (n-C16:0), EC 2.3.1.86
   3-Oxohexadecanoyl-[acyl-carrier protein] + H+ + Nicotinamide adenine dinucleotide phosphate - reduced <=> R-3-hydroxypalmitoyl-[acyl-carrier protein] + Nicotinamide adenine dinucleotide phosphate  (cytosol)
   Genes: CHCC5614_ID_27_49 or CHCC5614_ID_27_69

26. 3-hydroxyacyl-[acyl-carrier-protein] dehydratase (n-C16:0), EC 4.2.1.59
   R-3-hydroxypalmitoyl-[acyl-carrier protein] => H2O + Trans-Hexadec-2-enoyl-[acyl-carrier protein]  (cytosol)
   Genes: CHCC5614_ID_27_66

27. Enoyl-[acyl-carrier-protein] reductase (NADH) (n-C16:0), EC 1.3.1.9
   H+ + Nicotinamide adenine dinucleotide - reduced + Trans-Hexadec-2-enoyl-[acyl-carrier protein] => Nicotinamide adenine dinucleotide + Palmitoyl-ACP (n-C16:0ACP)  (cytosol)
   Genes: CHCC5614_ID_43_9

28. 3-oxoacyl-[acyl-carrier-protein] synthase (n-C18:0), EC 2.3.1.41
   H+ + Malonyl-[acyl-carrier protein] + Palmitoyl-ACP (n-C16:0ACP) => 3-Oxooctadecanoyl-[acyl-carrier protein] + Acyl carrier protein + CO2  (cytosol)
   Genes: CHCC5614_ID_27_68

29. 3-oxoacyl-[acyl-carrier-protein] reductase (n-C18:0), EC 1.1.1.100
   3-Oxooctadecanoyl-[acyl-carrier protein] + H+ + Nicotinamide adenine dinucleotide phosphate - reduced <=> (R)-3-Hydroxyoctadecanoyl-[acyl-carrier protein] + Nicotinamide adenine dinucleotide phosphate  (cytosol)
   Genes: CHCC5614_ID_27_49 or CHCC5614_ID_27_69

30. 3-hydroxyacyl-[acyl-carrier-protein] dehydratase (n-C18:0), EC 4.2.1.61
   (R)-3-Hydroxyoctadecanoyl-[acyl-carrier protein] => H2O + Trans-octadec-2-enoyl-[acyl-carrier protein]  (cytosol)
   Genes: CHCC5614_ID_27_66

31. Enoyl-[acyl-carrier-protein] reductase (NADH) (n-C18:0), EC 1.3.1.9
   H+ + Nicotinamide adenine dinucleotide - reduced + Trans-octadec-2-enoyl-[acyl-carrier protein] => Nicotinamide adenine dinucleotide + Octadecanoyl-ACP (n-C18:0ACP)  (cytosol)
   Genes: CHCC5614_ID_43_9

32. Enoyl-[acyl-carrier-protein] reductase (NADPH) (n-C18:0), EC 1.3.1.10
   H+ + Nicotinamide adenine dinucleotide phosphate - reduced + Trans-octadec-2-enoyl-[acyl-carrier protein] => Nicotinamide adenine dinucleotide phosphate + Octadecanoyl-ACP (n-C18:0ACP)  (cytosol)
   Genes: CHCC5614_ID_43_9

33. Acyl-[acyl-carrier-protein] synthetase (n-C14:0), EC 6.2.1.20
   Acyl carrier protein + ATP + Tetradecanoate (n-C14:0) => AMP + Myristoyl-ACP (n-C14:0ACP) + Diphosphate  (cytosol)

34. Acyl-[acyl-carrier-protein] synthetase  (n-C14:1), EC 6.2.1.20
   Acyl carrier protein + ATP + Tetradecenoate (n-C14:1) => AMP + Diphosphate + Cis-tetradec-7-enoyl-[acyl-carrier protein] (n-C14:1)  (cytosol)

35. 3-oxoacyl-[acyl-carrier-protein] synthase (n-C16:1), EC 2.3.1.41
   H+ + Malonyl-[acyl-carrier protein] + Cis-tetradec-7-enoyl-[acyl-carrier protein] (n-C14:1) => 3-oxo-cis-palm-9-eoyl-[acyl-carrier protein] + Acyl carrier protein + CO2  (cytosol)
   Genes: CHCC5614_ID_27_68

36. 3-oxoacyl-[acyl-carrier-protein] reductase (n-C16:1), EC 1.1.1.100
   3-oxo-cis-palm-9-eoyl-[acyl-carrier protein] + H+ + Nicotinamide adenine dinucleotide phosphate - reduced => (R)-3-hydroxy-cis-palm-9-eoyl-[acyl-carrier protein] + Nicotinamide adenine dinucleotide phosphate  (cytosol)
   Genes: CHCC5614_ID_27_49 or CHCC5614_ID_27_69

37. 3-hydroxyacyl-[acyl-carrier-protein] dehydratase (n-C16:1), EC 4.2.1.61
   (R)-3-hydroxy-cis-palm-9-eoyl-[acyl-carrier protein] => H2O + Trans-3-cis-9-palmitoleoyl-[acyl-carrier protein]  (cytosol)
   Genes: CHCC5614_ID_27_66

38. Enoyl-[acyl-carrier-protein] reductase (NADH) (n-C16:1), EC 1.3.1.9
   H+ + Nicotinamide adenine dinucleotide - reduced + Trans-3-cis-9-palmitoleoyl-[acyl-carrier protein] => Cis-hexadec-9-enoyl-[acyl-carrier protein] (n-C16:1) + Nicotinamide adenine dinucleotide  (cytosol)
   Genes: CHCC5614_ID_43_9

39. 3-oxoacyl-[acyl-carrier-protein] synthase (n-C18:1), EC 2.3.1.179
   H+ + Cis-hexadec-9-enoyl-[acyl-carrier protein] (n-C16:1) + Malonyl-[acyl-carrier protein] => 3-oxo-cis-vacc-11-enoyl-[acyl-carrier protein] + Acyl carrier protein + CO2  (cytosol)
   Genes: CHCC5614_ID_27_68

40. 3-oxoacyl-[acyl-carrier-protein] reductase (n-C18:1), EC 1.1.1.100
   3-oxo-cis-vacc-11-enoyl-[acyl-carrier protein] + H+ + Nicotinamide adenine dinucleotide phosphate - reduced => (R)-3-hydroxy-cis-vacc-11-enoyl-[acyl-carrier protein] + Nicotinamide adenine dinucleotide phosphate  (cytosol)
   Genes: CHCC5614_ID_27_49 or CHCC5614_ID_27_69

41. 3-hydroxyacyl-[acyl-carrier-protein] dehydratase (n-C18:1), EC 4.2.1.61
   (R)-3-hydroxy-cis-vacc-11-enoyl-[acyl-carrier protein] => H2O + Trans-3-cis-11-vacceoyl-[acyl-carrier protein]  (cytosol)
   Genes: CHCC5614_ID_27_66

42. Enoyl-[acyl-carrier-protein] reductase (NADH) (n-C18:1), EC 1.3.1.9
   H+ + Nicotinamide adenine dinucleotide - reduced + Trans-3-cis-11-vacceoyl-[acyl-carrier protein] => Nicotinamide adenine dinucleotide + Cis-octadec-11-enoyl-[acyl-carrier protein] (n-C18:1)  (cytosol)
   Genes: CHCC5614_ID_43_9

43. Enoyl-[acyl-carrier-protein] reductase (NADPH) (n-C18:1), EC 1.3.1.10
   H+ + Nicotinamide adenine dinucleotide phosphate - reduced + Trans-3-cis-11-vacceoyl-[acyl-carrier protein] => Nicotinamide adenine dinucleotide phosphate + Cis-octadec-11-enoyl-[acyl-carrier protein] (n-C18:1)  (cytosol)
   Genes: CHCC5614_ID_43_9

44. Acyl-[acyl-carrier-protein] synthetase  (n-C16:0), EC 6.2.1.20
   Acyl carrier protein + ATP + Hexadecanoate (n-C16:0) => AMP + Palmitoyl-ACP (n-C16:0ACP) + Diphosphate  (cytosol)

45. Acyl-[acyl-carrier-protein] synthetase  (n-C18:0), EC 6.2.1.20
   Acyl carrier protein + ATP + Octadecanoate (n-C18:0) => AMP + Octadecanoyl-ACP (n-C18:0ACP) + Diphosphate  (cytosol)

46. Acyl-[acyl-carrier-protein] synthetase  (n-C12:0), EC 6.2.1.
   Acyl carrier protein + ATP + Dodecanoate (n-C12:0) => AMP + Dodecanoyl-ACP (n-C12:0ACP) + Diphosphate  (cytosol)

47. Enoyl-[acyl-carrier-protein] reductase (NADPH) (n-C16:1), EC 1.3.1.10
   H+ + Nicotinamide adenine dinucleotide phosphate - reduced + Trans-3-cis-9-palmitoleoyl-[acyl-carrier protein] => Cis-hexadec-9-enoyl-[acyl-carrier protein] (n-C16:1) + Nicotinamide adenine dinucleotide phosphate  (cytosol)
   Genes: CHCC5614_ID_43_9

48. Enoyl-[acyl-carrier-protein] reductase (NADPH) (n-C16:0), EC 1.3.1.10
   H+ + Nicotinamide adenine dinucleotide phosphate - reduced + Trans-Hexadec-2-enoyl-[acyl-carrier protein] => Nicotinamide adenine dinucleotide phosphate + Palmitoyl-ACP (n-C16:0ACP)  (cytosol)
   Genes: CHCC5614_ID_43_9

49. Enoyl-[acyl-carrier-protein] reductase (NADPH) (n-C14:0), EC 2.3.1.86
   H+ + Nicotinamide adenine dinucleotide phosphate - reduced + Trans-Tetradec-2-enoyl-[acyl-carrier protein] => Myristoyl-ACP (n-C14:0ACP) + Nicotinamide adenine dinucleotide phosphate  (cytosol)
   Genes: CHCC5614_ID_43_9

50. Enoyl-[acyl-carrier-protein] reductase (NADPH) (n-C12:0), EC 2.3.1.86
   H+ + Nicotinamide adenine dinucleotide phosphate - reduced + Trans-Dodec-2-enoyl-[acyl-carrier protein] => Dodecanoyl-ACP (n-C12:0ACP) + Nicotinamide adenine dinucleotide phosphate  (cytosol)
   Genes: CHCC5614_ID_43_9

51. Enoyl-[acyl-carrier-protein] reductase (NADPH) (n-C10:0), EC 2.3.1.86
   H+ + Nicotinamide adenine dinucleotide phosphate - reduced + Trans-Dec-2-enoyl-[acyl-carrier protein] => Decanoyl-ACP (n-C10:0ACP) + Nicotinamide adenine dinucleotide phosphate  (cytosol)
   Genes: CHCC5614_ID_43_9

52. Trans-2-decenoyl-ACP isomerase
   Trans-Dec-2-enoyl-[acyl-carrier protein] <=> Cis-dec-3-enoyl-[acyl-carrier protein] (n-C10:1)  (cytosol)

53. 3-oxoacyl-[acyl-carrier-protein] synthase (n-C12:1), EC 2.3.1.41
   Cis-dec-3-enoyl-[acyl-carrier protein] (n-C10:1) + H+ + Malonyl-[acyl-carrier protein] => 3-oxo-cis-dodec-5-enoyl-[acyl-carrier protein] + Acyl carrier protein + CO2  (cytosol)
   Genes: CHCC5614_ID_27_68

54. 3-oxoacyl-[acyl-carrier-protein] reductase (n-C12:1), EC 1.1.1.100
   3-oxo-cis-dodec-5-enoyl-[acyl-carrier protein] + H+ + Nicotinamide adenine dinucleotide phosphate - reduced => (R)-3-hydroxy-cis-dodec-5-enoyl-[acyl-carrier protein] + Nicotinamide adenine dinucleotide phosphate  (cytosol)
   Genes: CHCC5614_ID_27_49 or CHCC5614_ID_27_69

55. 3-hydroxyacyl-[acyl-carrier-protein] dehydratase (n-C12:1), EC 4.2.1.61
   (R)-3-hydroxy-cis-dodec-5-enoyl-[acyl-carrier protein] => H2O + Trans-3-cis-5-dodecenoyl-[acyl-carrier protein]  (cytosol)
   Genes: CHCC5614_ID_27_66

56. Enoyl-[acyl-carrier-protein] reductase (NADH) (n-C12:1), EC 1.3.1.9
   H+ + Nicotinamide adenine dinucleotide - reduced + Trans-3-cis-5-dodecenoyl-[acyl-carrier protein] => Cis-dodec-5-enoyl-[acyl-carrier protein] (n-C12:1) + Nicotinamide adenine dinucleotide  (cytosol)
   Genes: CHCC5614_ID_43_9

57. 3-oxoacyl-[acyl-carrier-protein] synthase (n-C14:1), EC 2.3.1.41
   Cis-dodec-5-enoyl-[acyl-carrier protein] (n-C12:1) + H+ + Malonyl-[acyl-carrier protein] => 3-oxo-cis-myristol-7-eoyl-[acyl-carrier protein] + Acyl carrier protein + CO2  (cytosol)
   Genes: CHCC5614_ID_27_68

58. 3-oxoacyl-[acyl-carrier-protein] reductase (n-C14:1), EC 1.1.1.100
   3-oxo-cis-myristol-7-eoyl-[acyl-carrier protein] + H+ + Nicotinamide adenine dinucleotide phosphate - reduced => (R)-3-hydroxy-cis-myristol-7-eoyl-[acyl-carrier protein] + Nicotinamide adenine dinucleotide phosphate  (cytosol)
   Genes: CHCC5614_ID_27_49 or CHCC5614_ID_27_69

59. 3-hydroxyacyl-[acyl-carrier-protein] dehydratase (n-C14:1), EC 4.2.1.61
   (R)-3-hydroxy-cis-myristol-7-eoyl-[acyl-carrier protein] => H2O + Trans-3-cis-7-myristoleoyl-[acyl-carrier protein]  (cytosol)
   Genes: CHCC5614_ID_27_66

60. Enoyl-[acyl-carrier-protein] reductase (NADH) (n-C14:1), EC 1.3.1.9
   H+ + Nicotinamide adenine dinucleotide - reduced + Trans-3-cis-7-myristoleoyl-[acyl-carrier protein] => Nicotinamide adenine dinucleotide + Cis-tetradec-7-enoyl-[acyl-carrier protein] (n-C14:1)  (cytosol)
   Genes: CHCC5614_ID_43_9

61. Enoyl-[acyl-carrier-protein] reductase (NADPH) (n-C14:1), EC 1.3.1.10
   H+ + Nicotinamide adenine dinucleotide phosphate - reduced + Trans-3-cis-7-myristoleoyl-[acyl-carrier protein] => Nicotinamide adenine dinucleotide phosphate + Cis-tetradec-7-enoyl-[acyl-carrier protein] (n-C14:1)  (cytosol)
   Genes: CHCC5614_ID_43_9

62. Enoyl-[acyl-carrier-protein] reductase (NADPH) (n-C12:1), EC 1.3.1.10
   H+ + Nicotinamide adenine dinucleotide phosphate - reduced + Trans-3-cis-5-dodecenoyl-[acyl-carrier protein] => Cis-dodec-5-enoyl-[acyl-carrier protein] (n-C12:1) + Nicotinamide adenine dinucleotide phosphate  (cytosol)
   Genes: CHCC5614_ID_43_9

63. Fatty-acyl-ACP hydrolase, EC 3.1.2.21
   H2O + Octanoyl-ACP (n-C8:0ACP) => Acyl carrier protein + H+ + Octanoate (n-C8:0)  (cytosol)

64. Enoyl-[acyl-carrier-protein] reductase (NADPH) (n-C8:0), EC 2.3.1.86
   H+ + Nicotinamide adenine dinucleotide phosphate - reduced + Trans-Oct-2-enoyl-[acyl-carrier protein] => Nicotinamide adenine dinucleotide phosphate + Octanoyl-ACP (n-C8:0ACP)  (cytosol)
   Genes: CHCC5614_ID_43_9

65. Enoyl-[acyl-carrier-protein] reductase (NADPH) (n-C6:0), EC 2.3.1.86
   H+ + Nicotinamide adenine dinucleotide phosphate - reduced + Trans-Hex-2-enoyl-[acyl-carrier protein] => Hexanoyl-ACP (n-C6:0ACP) + Nicotinamide adenine dinucleotide phosphate  (cytosol)
   Genes: CHCC5614_ID_43_9

66. Enoyl-[acyl-carrier-protein] reductase (NADPH) (n-C4:0), EC 2.3.1.86
   But-2-enoyl-[acyl-carrier protein] + H+ + Nicotinamide adenine dinucleotide phosphate - reduced => Butyryl-ACP (n-C4:0ACP) + Nicotinamide adenine dinucleotide phosphate  (cytosol)
   Genes: CHCC5614_ID_43_9

67. D-alanine-D-alanine ligase (reversible), EC 6.3.2.4
   2 D-Alanine + ATP <=> ADP + D-Alanyl-D-alanine + H+ + Phosphate  (cytosol)
   Genes: CHCC5614_ID_10_3

68. UDP-N-acetylmuramoyl-L-alanyl-D-glutamyl-meso-2,6-diaminopimeloyl-D-alanyl-D-alanine synthetase, EC 6.3.2.10
   D-Alanyl-D-alanine + ATP + UDP-N-acetylmuramoyl-L-alanyl-D-gamma-glutamyl-meso-2,6-diaminopimelate => ADP + H+ + Phosphate + UDP-N-acetylmuramoyl-L-alanyl-D-glutamyl-meso-2,6-diaminopimeloyl-D-alanyl-D-alanine  (cytosol)
   Genes: CHCC5614_ID_10_2

69. Phospho-N-acetylmuramoyl-pentapeptide-transferase (meso-2,6-diaminopimelate), EC 2.7.8.13
   Undecaprenyl phosphate + UDP-N-acetylmuramoyl-L-alanyl-D-glutamyl-meso-2,6-diaminopimeloyl-D-alanyl-D-alanine => Undecaprenyl-diphospho-N-acetylmuramoyl-L-alanyl-D-glutamyl-meso-2,6-diaminopimeloyl-D-alanyl-D-alanine + UMP  (cytosol)
   Genes: CHCC5614_ID_24_5

70. UDP-N-acetylglucosamine-N-acetylmuramyl-(pentapeptide)pyrophosphoryl-undecaprenol N-acetylglucosamine transferase, EC 2.4.1.227
   UDP-N-acetyl-D-glucosamine + Undecaprenyl-diphospho-N-acetylmuramoyl-L-alanyl-D-glutamyl-meso-2,6-diaminopimeloyl-D-alanyl-D-alanine => H+ + Undecaprenyl-diphospho-N-acetylmuramoyl-(N-acetylglucosamine)-L-ala-D-glu-meso-2,6-diaminopimeloyl-D-ala-D-ala + UDP  (cytosol)
   Genes: CHCC5614_ID_41_14

71. Fatty-acid-CoA thioesterase (tetradecanoate), EC 3.1.2.2
   H2O + Tetradecanoyl-CoA (n-C14:0CoA) => Coenzyme A + H+ + Tetradecanoate (n-C14:0)  (cytosol)

72. Fatty-acid-CoA thioesterase (hexadecanoate), EC 3.1.2.22
   H2O + Palmitoyl-CoA (n-C16:0CoA) => Coenzyme A + H+ + Hexadecanoate (n-C16:0)  (cytosol)

73. Fatty-acid-CoA thioesterase (octadecenoate)
   H2O + Octadecenoyl-CoA (n-C18:1CoA) => Coenzyme A + H+ + Octadecenoate (n-C18:1)  (cytosol)

74. Fatty-acid-CoA ligase (tetradecenoate transport via vectoral Co-A coupling)
   ATP [cytosol] + Coenzyme A [cytosol] + H+ [periplasm] + Tetradecenoate (n-C14:1) [periplasm] => AMP [cytosol] + H+ [cytosol] + Diphosphate [cytosol] + Tetradecenoyl-CoA (n-C14:1CoA) [cytosol]

75. Fatty-acid-CoA thioesterase (tetradecenoate)
   H2O + Tetradecenoyl-CoA (n-C14:1CoA) => Coenzyme A + H+ + Tetradecenoate (n-C14:1)  (cytosol)

76. Fatty-acid-CoA ligase (hexadecenoate transport via vectoral Co-A coupling)
   ATP [cytosol] + Coenzyme A [cytosol] + H+ [periplasm] + Hexadecenoate (n-C16:1) [periplasm] => AMP [cytosol] + H+ [cytosol] + Hexadecenoyl-CoA (n-C16:1CoA) [cytosol] + Diphosphate [cytosol]

77. Fatty-acid-CoA thioesterase (hexadecenoate)
   H2O + Hexadecenoyl-CoA (n-C16:1CoA) => Coenzyme A + H+ + Hexadecenoate (n-C16:1)  (cytosol)

78. Glucosamine-1-phosphate N-acetyltransferase, EC 2.3.1.157
   Acetyl-CoA + D-Glucosamine 1-phosphate => N-Acetyl-D-glucosamine 1-phosphate + Coenzyme A + H+  (cytosol)
   Genes: CHCC5614_ID_19_27

79. UDP-N-acetylglucosamine diphosphorylase, EC 2.7.7.23
   N-Acetyl-D-glucosamine 1-phosphate + H+ + UTP => Diphosphate + UDP-N-acetyl-D-glucosamine  (cytosol)
   Genes: CHCC5614_ID_19_27

80. UDP-N-acetylglucosamine 1-carboxyvinyltransferase, EC 2.5.1.7
   Phosphoenolpyruvate + UDP-N-acetyl-D-glucosamine => Phosphate + UDP-N-acetyl-3-O-(1-carboxyvinyl)-D-glucosamine  (cytosol)
   Genes: CHCC5614_ID_10_37 or CHCC5614_ID_40_3

81. UDP-N-acetylenolpyruvoylglucosamine reductase, EC 1.3.1.98
   H+ + Nicotinamide adenine dinucleotide phosphate - reduced + UDP-N-acetyl-3-O-(1-carboxyvinyl)-D-glucosamine => Nicotinamide adenine dinucleotide phosphate + UDP-N-acetylmuramate  (cytosol)
   Genes: CHCC5614_ID_23_99

82. UDP-N-acetylmuramoyl-L-alanine synthetase, EC 6.3.2.8
   L-Alanine + ATP + UDP-N-acetylmuramate => ADP + H+ + Phosphate + UDP-N-acetylmuramoyl-L-alanine  (cytosol)
   Genes: CHCC5614_ID_26_82

83. UDP-N-acetylmuramoyl-L-alanyl-D-glutamate synthetase, EC 6.3.2.9
   ATP + D-Glutamate + UDP-N-acetylmuramoyl-L-alanine => ADP + H+ + Phosphate + UDP-N-acetylmuramoyl-L-alanyl-D-glutamate  (cytosol)
   Genes: CHCC5614_ID_41_13

84. UDP-N-acetylmuramoyl-L-alanyl-D-glutamyl-meso-2,6-diaminopimelate synthetase, EC 6.3.2.13
   Meso-2,6-Diaminoheptanedioate + ATP + UDP-N-acetylmuramoyl-L-alanyl-D-glutamate => ADP + H+ + Phosphate + UDP-N-acetylmuramoyl-L-alanyl-D-gamma-glutamyl-meso-2,6-diaminopimelate  (cytosol)
   Genes: CHCC5614_ID_19_109 or CHCC5614_ID_23_31

85. Alpha-D-glucose cytidylyltransferase, EC 2.7.7.33
   CTP + D-Glucose 1-phosphate + H+ <=> Diphosphate + CDP-glucose  (cytosol)

86. CDP glucose 4 6 dehydratase, EC 4.2.1.45
   CDP-glucose => H2O + CDP-4-dehydro-6-deoxy-D-glucose  (cytosol)

87. CDP 4 dehydro 6 deoxyglucose reductase
   H+ + Nicotinamide adenine dinucleotide - reduced + CDP-4-dehydro-6-deoxy-D-glucose => H2O + Nicotinamide adenine dinucleotide + CDP-4-dehydro-3-6-dideoxy-D-glucose  (cytosol)

88. CDP abequose synthase
   H+ + Nicotinamide adenine dinucleotide - reduced + CDP-4-dehydro-3-6-dideoxy-D-glucose => Nicotinamide adenine dinucleotide + CDP-abequose  (cytosol)

89. Glucose-1-phosphate thymidylyltransferase, EC 2.7.7.24
   DTTP + D-Glucose 1-phosphate + H+ => DTDPglucose + Diphosphate  (cytosol)
   Genes: CHCC5614_ID_8_72 or CHCC5614_ID_8_79

90. DTDPglucose 4,6-dehydratase, EC 4.2.1.46
   DTDPglucose => DTDP-4-dehydro-6-deoxy-D-glucose + H2O  (cytosol)
   Genes: CHCC5614_ID_19_97 or CHCC5614_ID_8_71 or CHCC5614_ID_8_76

91. DTDP-4-dehydrorhamnose 3,5-epimerase, EC 5.1.3.13
   DTDP-4-dehydro-6-deoxy-D-glucose => DTDP-4-dehydro-6-deoxy-L-mannose  (cytosol)
   Genes: CHCC5614_ID_8_78

92. DTDP-4-dehydrorhamnose reductase, EC 1.1.1.133
   DTDP-4-dehydro-6-deoxy-L-mannose + H+ + Nicotinamide adenine dinucleotide phosphate - reduced => DTDP-L-rhamnose + Nicotinamide adenine dinucleotide phosphate  (cytosol)
   Genes: CHCC5614_ID_8_75

93. UTP-glucose-1-phosphate uridylyltransferase (irreversible), EC 2.7.7.9
   D-Glucose 1-phosphate + H+ + UTP => Diphosphate + UDPglucose  (cytosol)
   Genes: CHCC5614_ID_5_27

94. UDPglucose 6-dehydrogenase, EC 1.1.1.22
   H2O + 2 Nicotinamide adenine dinucleotide + UDPglucose => 3 H+ + 2 Nicotinamide adenine dinucleotide - reduced + UDP-D-glucuronate  (cytosol)
   Genes: CHCC5614_ID_37_46

95. Glutamine-fructose-6-phosphate transaminase, EC 2.6.1.16
   D-Fructose 6-phosphate + L-Glutamine => D-Glucosamine 6-phosphate + L-Glutamate  (cytosol)
   Genes: CHCC5614_ID_56_14 or CHCC5614_ID_66_7

96. Phosphoglucosamine mutase, EC 5.4.2.10
   D-Glucosamine 1-phosphate <=> D-Glucosamine 6-phosphate  (cytosol)
   Genes: CHCC5614_ID_13_51

97. Glutamate racemase, EC 5.1.1.3
   D-Glutamate <=> L-Glutamate  (cytosol)
   Genes: CHCC5614_ID_52_26 or CHCC5614_ID_9_26

98. Mannose-1-phosphate guanylyltransferase (GDP), EC 2.7.7.22
   GDP + H+ + D-Mannose 1-phosphate => GDP-D-mannose + Phosphate  (cytosol)

99. Murein D,D-carboxypeptidase (murein5p3p) (periplasm), EC 3.4.16.4
   H2O + Two linked disacharide pentapeptide and tripeptide murein units (uncrosslinked, middle of chain) => D-Alanine + Two linked disacharide tetrapeptide and tripeptide murein units (uncrosslinked, middle of chain)  (extracellular space)
   Genes: CHCC5614_ID_20_13

100. Myo-inositol 1-phosphatase, EC 3.1.3.25
   H2O + 1D-myo-Inositol 1-phosphate => Myo-Inositol + Phosphate  (cytosol)
   Genes: CHCC5614_ID_40_4

101. Murein polymerizing transglycosylase
   2 Undecaprenyl-diphospho-N-acetylmuramoyl-(N-acetylglucosamine)-L-ala-D-glu-meso-2,6-diaminopimeloyl-D-ala-D-ala => 2 H+ + Two linked disacharide pentapeptide murein units (uncrosslinked, middle of chain) + 2 Undecaprenyl diphosphate  (extracellular space)
   Genes: CHCC5614_ID_26_5

102. Murein crosslinking transpeptidase 1A:(A2pm->D-ala) (periplasm)
   Two linked disacharide pentapeptide murein units (uncrosslinked, middle of chain) => D-Alanine + Two disacharide linked murein units, pentapeptide crosslinked tetrapeptide (A2pm->D-ala) (middle of chain)  (extracellular space)
   Genes: CHCC5614_ID_26_5

103. Murein D,D-carboxypeptidase (murein5px4p) (periplasm), EC 3.4.16.4
   H2O + Two disacharide linked murein units, pentapeptide crosslinked tetrapeptide (A2pm->D-ala) (middle of chain) => D-Alanine + Two disacharide linked murein units, tetrapeptide corsslinked tetrapeptide (A2pm->D-ala) (middle of chain)  (extracellular space)
   Genes: CHCC5614_ID_20_13

104. Murein crosslinking transpeptidase 1B:(A2pm->A2pm) (periplasm)
   Two linked disacharide pentapeptide murein units (uncrosslinked, middle of chain) => D-Alanyl-D-alanine + Two disacharide linked murein units, pentapeptide corsslinked tripeptide (A2pm->A2pm) (middle of chain)  (extracellular space)
   Genes: CHCC5614_ID_26_5

105. Murein D,D-carboxypeptidase (murein5p5p) (periplasm), EC 3.4.16.4
   H2O + Two linked disacharide pentapeptide murein units (uncrosslinked, middle of chain) => D-Alanine + Two linked disacharide pentapeptide and tetrapeptide murein units (uncrosslinked, middle of chain)  (extracellular space)
   Genes: CHCC5614_ID_20_13

106. Murein D,D-carboxypeptidase (murein5p4p) (periplasm), EC 3.4.16.4
   H2O + Two linked disacharide pentapeptide and tetrapeptide murein units (uncrosslinked, middle of chain) => D-Alanine + Two linked disacharide tetrapeptide murein units (uncrosslinked, middle of chain)  (extracellular space)
   Genes: CHCC5614_ID_20_13

107. Murein polymerizing transglycosylase 2 (three linked units)
   Two linked disacharide pentapeptide murein units (uncrosslinked, middle of chain) + Undecaprenyl-diphospho-N-acetylmuramoyl-(N-acetylglucosamine)-L-ala-D-glu-meso-2,6-diaminopimeloyl-D-ala-D-ala => H+ + Three linked disacharide pentapeptide murein units (uncrosslinked, middle of chain) + Undecaprenyl diphosphate  (extracellular space)
   Genes: CHCC5614_ID_26_5

108. Murein crosslinking transpeptidase 1A:(A2pm->D-ala) (periplasm)
   Three linked disacharide pentapeptide murein units (uncrosslinked, middle of chain) => 2 D-Alanine + Three disacharide linked murein units (pentapeptide crosslinked tetrapeptide (A2pm->D-ala) tetrapeptide corsslinked tetrapeptide (A2pm->D-ala)) (middle of chain)  (extracellular space)
   Genes: CHCC5614_ID_26_5

109. Murein D,D-carboxypeptidase (murein5px4px4p) (periplasm), EC 3.4.16.4
   H2O + Three disacharide linked murein units (pentapeptide crosslinked tetrapeptide (A2pm->D-ala) tetrapeptide corsslinked tetrapeptide (A2pm->D-ala)) (middle of chain) => D-Alanine + Three disacharide linked murein units (tetrapeptide crosslinked tetrapeptide (A2pm->D-ala) & tetrapeptide corsslinked tetrapeptide (A2pm->D-ala)) (middle of chain)  (extracellular space)
   Genes: CHCC5614_ID_20_13

110. Undecaprenyl-diphosphatase (periplasm)
   H2O + Undecaprenyl diphosphate => H+ + Phosphate + Undecaprenyl phosphate  (extracellular space)
   Genes: CHCC5614_ID_25_17

111. O-antigen Acetyl-Transferase
   Acetyl-CoA + Undecaprenyl diphosphate galactose-rhamnose-mannose-abequose => Coenzyme A + Undecaprenyl diphosphate galactose-rhamnose-mannose-abequose-acetyl  (cytosol)

112. Undecaprenyl-diphosphatase
   H2O + Undecaprenyl diphosphate => H+ + Phosphate + Undecaprenyl phosphate  (cytosol)
   Genes: CHCC5614_ID_25_17

113. Undecaprenyl phosphate 4-amino-4-deoxy L-arabinose synthase
   Undecaprenyl phosphate + Uridine 5''-diphospho-{beta}-4-deoxy-4-amino-L-arabinose => Undecaprenyl phosphate-4-amino-4-deoxy-L-arabinose + UDP  (cytosol)
   Genes: CHCC5614_ID_55_8

Genes: CHCC5614_ID_27_66, CHCC5614_ID_27_49, CHCC5614_ID_27_69, CHCC5614_ID_27_68, CHCC5614_ID_10_3, CHCC5614_ID_43_9, CHCC5614_ID_19_27, CHCC5614_ID_8_72, CHCC5614_ID_8_79, CHCC5614_ID_5_27, CHCC5614_ID_56_14, CHCC5614_ID_66_7, CHCC5614_ID_52_26, CHCC5614_ID_9_26, CHCC5614_ID_26_5, CHCC5614_ID_20_13, CHCC5614_ID_40_4, CHCC5614_ID_24_5, CHCC5614_ID_13_51, CHCC5614_ID_8_78, CHCC5614_ID_8_75, CHCC5614_ID_19_97, CHCC5614_ID_8_71, CHCC5614_ID_8_76, CHCC5614_ID_19_109, CHCC5614_ID_23_31, CHCC5614_ID_10_37, CHCC5614_ID_40_3, CHCC5614_ID_41_14, CHCC5614_ID_41_13, CHCC5614_ID_26_82, CHCC5614_ID_23_99, CHCC5614_ID_25_17, CHCC5614_ID_37_46, CHCC5614_ID_10_2, CHCC5614_ID_55_8

Subsystem: Cell Envelope Biosynthesis